Xenobiotics metabolism in Enterococcus saccharolyticus ATCC 43076
Subsystem of AGORA2 Enterococcus saccharolyticus ATCC 43076, a genome-scale metabolic model of Enterococcus saccharolyticus ATCC 43076, version 2.01. It holds 31 reactions and 25 genes.

1. alcophosphamide:NAD+ oxidoreductase
   Aldophosphamide + proton + Nicotinamide adenine dinucleotide - reduced ⇌ Alcophosphamide + Nicotinamide adenine dinucleotide  (cytosol)
   Genes: I572_RS05200 or I572_RS03040 or I572_RS01210 or I572_RS08835 or I572_RS10485

2. 2-carboxybenzaldehyde dehydrogenase
   Water + Nicotinamide adenine dinucleotide + o-Formylbenzoic acid ⇌ 2 proton + Nicotinamide adenine dinucleotide - reduced + Phthalate  (cytosol)
   Genes: WP_016175870.1 or I572_RS12285

3. cis-3-Chloro-2-propene-1-ol:NAD+ oxidoreductase
   cis-3-Chloro-2-propene-1-ol + Nicotinamide adenine dinucleotide ⇌ cis-3-Chloroallyl aldehyde + proton + Nicotinamide adenine dinucleotide - reduced  (cytosol)
   Genes: I572_RS03040 or I572_RS05200 or I572_RS08835 or I572_RS10485 or I572_RS01210

4. Cyromazine hydrolase
   Cyclopropylmelamine + Water + proton ⇌ N-Cyclopropylammeline + Ammonium  (cytosol)
   Genes: I572_RS08830

5. N-Cyclopropylammeline Hydrolase
   N-Cyclopropylammeline + Water + proton ⇌ N-Cyclopropylammelide + Ammonium  (cytosol)
   Genes: I572_RS08830

6. N-Cyclopropylammelide Hydrolase
   N-Cyclopropylammelide + Water + proton ⇌ Cyanuric acid + Cyclopropylamine  (cytosol)
   Genes: I572_RS08830

7. Dichloromethane chloride-lyase (chloride-hydrolysing)
   Dichloromethane + Water ⇌ 2 Hydrochloric Acid + formaldehyde  (cytosol)
   Genes: I572_RS11900

8. formaldehyde:NAD+ oxidoreductase (mycothiol-formylating)
   formaldehyde + Mycothiol + Nicotinamide adenine dinucleotide ⇌ proton + Nicotinamide adenine dinucleotide - reduced + S-Formylmycothiol  (cytosol)
   Genes: WP_016175870.1 or I572_RS12285

9. Diisopropyl-fluorophosphate fluorohydrolase
   Water + Isoflurophate ⇌ Diisopropyl phosphate + 2 proton + Hydrogen fluoride  (cytosol)
   Genes: WP_016175824.1

10. 5-deoxy-5-fluorocytidine aminohydrolase
   5-Deoxy-5-fluorocytidine + Water + proton ⇌ 5-Deoxy-5-fluorouridine + Ammonium  (cytosol)
   Genes: I572_RS11350

11. N-Formimino-L-aspartate hydroxylase
   N-Formimino-L-aspartate ⇌ Water + Imidazolone acetate  (cytosol)
   Genes: I572_RS09675 or I572_RS04005

12. N-Formimino-L-aspartate iminohydrolase
   Water + N-Formimino-L-aspartate ⇌ N-Formyl-L-aspartate + Ammonium  (cytosol)
   Genes: I572_RS12255

13. 5-fluorouridine monophosphate:diphosphate phospho-alpha-D-ribosyl-transferase
   5-Fluorouracil + proton + 5-Phospho-alpha-D-ribose 1-diphosphate ⇌ 5-Fluorouridine monophosphate + Diphosphate  (cytosol)
   Genes: I572_RS07030 or WP_016174832.1

14. ATP:guanidinoethyyl-methyl-phosphate phosphotransferase
   ATP + Guanidinoethyl methyl phosphate ⇌ ADP + proton + N-Phosphoguanidinoethyl methyl phosphate  (cytosol)
   Genes: I572_RS12625

15. 2-Hydroxy-cyclohexan-1-one amidohydrolase
   epsilon-Caprolactam + Water ⇌ 6-Aminohexanoate  (cytosol)
   Genes: I572_RS09675 or I572_RS04005

16. Trichloroethanol:NAD+ Oxidoreductase, EC 1.1.1.1
   Chloral Hydrate + proton + Nicotinamide adenine dinucleotide - reduced → Trichloroethanol + Water + Nicotinamide adenine dinucleotide  (cytosol)
   Genes: I572_RS03040 or I572_RS05200 or I572_RS08835 or I572_RS10485 or I572_RS01210
   KEGG R07105

17. 4-Hydroxymethylsalicylaldehyde: NAD+ Oxidoreductase
   2-Hydroxy-4-hydroxymethyl-benzaldehyde + Water + Nicotinamide adenine dinucleotide ⇌ 4-Hydroxymethylsalicylate + 2 proton + Nicotinamide adenine dinucleotide - reduced  (cytosol)
   Genes: I572_RS12285 or WP_016175870.1

18. 1-Hydroxy-2-naphthaldehyde: NAD+ Oxidoreductase
   1-Hydroxy-2-naphthaldehyde + Water + Nicotinamide adenine dinucleotide ⇌ 1-Hydroxy-2-naphthoate + 2 proton + Nicotinamide adenine dinucleotide - reduced  (cytosol)
   Genes: I572_RS12285 or WP_016175870.1

19. 2-hydroxy-6-oxocyclohexane-1-carbonyl-CoA hydrolase (decyclizing)
   6-Oxo-2-hydroxycyclohexane-1-carboxyl-CoA + Water ⇌ 3-Hydroxypimelyl-CoA + proton  (cytosol)
   Genes: I572_RS08760 or WP_016175182.1

20. 4-hydroxy-5-phenyltetrahydro-1,3-oxazin-2-one:NAD+ oxidoreductase
   4-Hydroxy-5-phenyltetrahydro-1,3-oxazin-2-one + Nicotinamide adenine dinucleotide ⇌ 5-Phenyl-1,3-oxazinane-2,4-dione + proton + Nicotinamide adenine dinucleotide - reduced  (cytosol)
   Genes: I572_RS05200 or I572_RS03040 or I572_RS01210 or I572_RS10485 or I572_RS08835

21. 3-Isopropylbut-3-enoyl-CoA thioesterase
   3-Isopropylbut-3-enoyl-CoA + Water ⇌ 3-Isopropylbut-3-enoic acid + Coenzyme A + 2 proton  (cytosol)
   Genes: I572_RS08760 or WP_016175182.1

22. 2-Ketocyclohexane-1-carboxyl-CoA Hydrolase
   2-Oxocyclohexane-1-carbonyl-CoA + Water ⇌ 2 proton + Pimeloyl-CoA  (cytosol)
   Genes: WP_016175182.1 or I572_RS08760

23. ATP:5-methyldeoxycytidine-5-phosphate phosphotransferase
   ATP + Deoxy-5-methylcytidylate ⇌ 5-Methyldeoxycytidine diphosphate + ADP  (cytosol)
   Genes: WP_016175437.1

24. 3-Methylsalicylaldehyde: NAD+ Oxidoreductase
   Water + 2-Hydroxy-3-methylbenzaldehyde + Nicotinamide adenine dinucleotide ⇌ 3-Methylsalicylate + 2 proton + Nicotinamide adenine dinucleotide - reduced  (cytosol)
   Genes: WP_016175870.1 or I572_RS12285

25. 1-Naphthaldehyde: NAD+ Oxidoreductase
   1-Naphthaldehyde + Water + Nicotinamide adenine dinucleotide ⇌ alpha-Naphthoic acid + 2 proton + Nicotinamide adenine dinucleotide - reduced  (cytosol)
   Genes: I572_RS12285 or WP_016175870.1

26. 2-Naphthaldehyde: NAD+ Oxidoreductase
   2-Naphthaldehyde + Water + Nicotinamide adenine dinucleotide ⇌ beta-Naphthoic acid + 2 proton + Nicotinamide adenine dinucleotide - reduced  (cytosol)
   Genes: I572_RS12285 or WP_016175870.1

27. 2-phenyl-1,3-propanediol monocarbamate:NAD+ oxidoreductase
   2-Phenyl-1,3-propanediol monocarbamate + Nicotinamide adenine dinucleotide ⇌ 3-Carbamoyl-2-phenylpropionaldehyde + proton + Nicotinamide adenine dinucleotide - reduced  (cytosol)
   Genes: I572_RS08835 or I572_RS10485 or I572_RS01210 or I572_RS03040 or I572_RS05200

28. ATP:streptomycin 6-phosphotransferase
   ATP + Streptomycin ⇌ ADP + Streptomycin 6-phosphate  (cytosol)
   Genes: I572_RS03120

29. trans-3-Chloro-2-propene-1-ol:NAD+ oxidoreductase
   Nicotinamide adenine dinucleotide + trans-3-Chloro-2-propene-1-ol ⇌ proton + Nicotinamide adenine dinucleotide - reduced + trans-3-Chloroallyl aldehyde  (cytosol)
   Genes: I572_RS05200 or I572_RS03040 or I572_RS01210 or I572_RS08835 or I572_RS10485

30. 6-thioinosine 5-monophosphate:NAD+ oxidoreductase
   6-Thioinosine 5-monophosphate + Water + Nicotinamide adenine dinucleotide ⇌ 6-Thioxanthine 5-monophosphate + proton + Nicotinamide adenine dinucleotide - reduced  (cytosol)
   Genes: WP_016176016.1

31. ATP:viomycin O-phosphotransferase
   ATP + Viomycin ⇌ ADP + proton + O-Phosphoviomycin  (cytosol)
   Genes: I572_RS06145 or WP_016174955.1 or WP_016174652.1

Genes: I572_RS05200, I572_RS03040, I572_RS01210, I572_RS08835, I572_RS10485, WP_016175870.1, I572_RS12285, I572_RS08830, I572_RS11900, WP_016175824.1, I572_RS11350, I572_RS09675, I572_RS04005, I572_RS12255, I572_RS07030, WP_016174832.1, I572_RS12625, I572_RS08760, WP_016175182.1, WP_016175437.1, I572_RS03120, WP_016176016.1, I572_RS06145, WP_016174955.1, WP_016174652.1